AGORA2 Staphylococcus aureus subsp aureus CIG1213: NAD metabolism
Organism: Staphylococcus aureus subsp aureus CIG1213
10 reactions and 8 genes.

1. NAD Kinase (NADK), EC 2.7.1.23
   ATP + NAD+ => ADP + H+ + NADP+  (cytosol)
   Genes: DH37_RS11865

2. NAD kinase (dTTP) (NADK2), EC 2.7.1.23
   dTTP + NAD+ => dTDP + H+ + NADP+  (cytosol)
   Genes: DH37_RS11865

3. Purine-Nucleoside Phosphorylase (PNP), EC 2.4.2.-, 2.4.2.1
   phosphate + N-Ribosylnicotinamide <=> H+ + Nicotinamide + alpha-D-Ribose 1-phosphate  (cytosol)
   Genes: DH37_RS07695 or DH37_RS17080

4. nicotinamidase (NNAM), EC 3.5.1.19
   H2O + Nicotinamide => Nicotinate + Ammonium  (cytosol)
   Genes: DH37_RS16490

5. NAPRTase (NAPRT), EC 2.4.2.11
   H+ + Nicotinate + 5-Phospho-alpha-D-ribose 1-diphosphate => Nicotinate D-ribonucleotide + Diphosphate  (cytosol)
   Genes: DH37_RS16465

6. Nicotinate-Nucleotide Adenylyltransferase (NNATr), EC 2.7.7.1, 2.7.7.18
   ATP + H+ + Nicotinate D-ribonucleotide => Deamino-NAD+ + Diphosphate  (cytosol)
   Genes: 931446.3.2086_4.peg

7. NAD synthase (nh3) (NADS1), EC 6.3.1.5, 6.3.5.1
   ATP + Deamino-NAD+ + Ammonium => AMP + H+ + NAD+ + Diphosphate  (cytosol)
   Genes: 931446.3.2407.peg

8. Nicotinate-nucleotide dimethylbenzimidazole phosphoribosyltransferase (NNDMBRT), EC 2.4.2.21
   5,6-Dimethylbenzimidazole + Nicotinate D-ribonucleotide => N1-(5-Phospho-alpha-D-ribosyl)-5,6-dimethylbenzimidazole + H+ + Nicotinate  (cytosol)

9. nucleotide phosphatase (NP1_r), EC 2.4.2.1
   H+ + Nicotinate + alpha-D-Ribose 1-phosphate <=> Nicotinate D-ribonucleoside + phosphate  (cytosol)
   Genes: DH37_RS07695 or DH37_RS17080

10. Nicotinate D-Ribonucleotide Phosphohydrolase (NT5C), EC 3.1.3.-, 3.1.3.5
   H2O + Nicotinate D-ribonucleotide => Nicotinate D-ribonucleoside + phosphate  (cytosol)
   Genes: DH37_RS07165

Genes: DH37_RS11865, 931446.3.2407.peg, DH37_RS16465, DH37_RS16490, 931446.3.2086_4.peg, DH37_RS07695, DH37_RS17080, DH37_RS07165